One subsystem of Path2Models BMID000000140219, a genome-scale metabolic model of Klebsiella pneumoniae subsp. pneumoniae NTUH-K2044: 2 reactions and 4 genes.
The model assigns no subsystems; reactions are grouped by the KEGG pathway of their KEGG reaction, so a group may be only a fragment of its pathway. Arrows are two-way because the pipeline did not curate directions.

reaction | equation | compartment | EC | gene rule | PMID
D-alanine:D-alanine ligase (ADP-forming) | H(+) + D-alanyl-D-alanine + ADP + phosphate <-> 2 D-alanine zwitterion + ATP | intracellular | 6.3.2.4 | KP1_0914 or KP1_1182 | -
alanine racemase | D-alanine zwitterion <-> L-alanine zwitterion | intracellular | 5.1.1.1 | KP1_0295 or KP1_3431 | -

Genes: KP1_0914, KP1_1182, KP1_0295, KP1_3431

Subsystem: D-Alanine metabolism